# Cardiolipin Biosynthesis CL(a-15:0/22:0/i-22:0/23:0) (SMP0339732)

Organism: Mus musculus
Category: Metabolite Pathway / Metabolic

## Summary
Cardiolipin (CL) is an important component of the inner mitochondrial membrane where it constitutes about 20% of the total lipid composition. It is essential for the optimal function of numerous enzymes that are involved in mitochondrial energy metabolism (Wikipedia). Cardiolipin biosynthesis occurs mainly in the mitochondria, but there also exists an alternative synthesis route for CDP-diacylglycerol that takes place in the endoplasmic reticulum. This second route may supplement this pathway. All membrane-localized enzymes are coloured dark green in the image. First, dihydroxyacetone phosphate (or glycerone phosphate) from glycolysis is used by the cytosolic enzyme glycerol-3-phosphate dehydrogenase [NAD(+)] to synthesize sn-glycerol 3-phosphate. Second, the mitochondrial outer membrane enzyme glycerol-3-phosphate acyltransferase esterifies an acyl-group to the sn-1 position of sn-glycerol 3-phosphate to form 1-acyl-sn-glycerol 3-phosphate (lysophosphatidic acid or LPA). Third, the enzyme 1-acyl-sn-glycerol-3-phosphate acyltransferase converts LPA into phosphatidic acid (PA or 1,2-diacyl-sn-glycerol 3-phosphate) by esterifying an acyl-group to the sn-2 position of the glycerol backbone. PA is then transferred to the inner mitochondrial membrane to continue cardiolipin synthesis. Fourth, magnesium-dependent phosphatidate cytidylyltransferase catalyzes the conversion of PA into CDP-diacylglycerol. Fifth, CDP-diacylglycerol--glycerol-3-phosphate 3-phosphatidyltransferase synthesizes phosphatidylglycerophosphate (PGP). Sixth, phosphatidylglycerophosphatase and protein-tyrosine phosphatase dephosphorylates PGP to form phosphatidylglycerol (PG). Last, cardiolipin synthase catalyzes the synthesis of cardiolipin by transferring a phosphatidyl group from a second CDP-diacylglycerol to PG. It requires a divalent metal cation cofactor.

## References
PMID 3027100, PMID 3755721, PMID 3015943, PMID 1721057, PMID 16682971, PMID 16141072